CC4414_CarveMe_Model (pramotec/GSMN_chlamy), a genome-scale metabolic model of an organism or community that the file does not name: subsystems with one or two reactions
The model file names no subsystems; reactions are grouped by the subsystem or pathway that their identifiers have in BiGG, VMH, KEGG or MetaCyc, so a group may be only a fragment of its pathway.

1 2 Propanediol Catabolism
1. R Propane 1 2 diol dehydratase
   (R)-Propane-1,2-diol -> H2O + Propanal  (cytosol)

Pantothenate and CoA biosynthesis
1. 2-dehydropantoate formaldehyde-lyase (3-methyl-2-oxobutanoate-forming), EC 2.1.2.11, 4.1.2.12
   2-Dehydropantoate <-> 3-Methyl-2-oxobutanoate + Formaldehyde  (cytosol)
   Genes: g15968_t1

Ubiquinone and other terpenoid-quinone biosynthesis
1. 2 succinyl 6 hydroxy 2 4 cyclohexadiene 1 carboxylate synthase, EC 2.2.1.9, 2.5.1.64, 4.1.1.71, 4.1.3.-, 4.2.99.20
   2-Oxoglutarate + H+ + Isochorismate <-> 2-Succinyl-6-hydroxy-2,4-cyclohexadiene-1-carboxylate + CO2 + Pyruvate  (cytosol)
   Genes: g1249_t1

Alanine, aspartate and glutamate metabolism
1. 3-Aminopropanoate 2-oxoglutarate aminotransferase
   2-Oxoglutarate + Beta-Alanine <-> L-Glutamate + Malonate semialdehyde  (cytosol)
2. Serine-pyruvate aminotransferase, EC 2.6.1.51
   Pyruvate + L-Serine -> L-Alanine + Hydroxypyruvate  (cytosol)
   Genes: g13016_t1

Complex Alcohol Metabolism
1. 3 Methyl 2 oxopentanoate decarboxylase, EC 4.1.1.72
   (S)-3-Methyl-2-oxopentanoate + H+ -> 2 methylbutyraldehyde + CO2  (cytosol)
   Genes: g2565_t1

Nucleotides and nucleic acids
1. 3  nucleotidase  guanosine 3  phosphate, EC 3.1.3.6
   Guanosine 3 phosphate + H2O <-> Guanosine + Phosphate  (cytosol)
   Genes: g7011_t1
2. Deoxycytidine kinase, EC 2.7.1.145, 2.7.1.213, 2.7.1.74
   ATP + Deoxycytidine -> ADP + DCMP + H+  (cytosol)
   Genes: g9285_t1

Cofactor and Prosthetic Group Biosynthesis, Thiamine Metabolism
1. 4 hydroxy benzyl alcohol dehydrogenase
   4-Hydroxy-benzyl alcohol + NAD+ <-> 4-Hydroxybenzaldehyde + H+ + NADH  (cytosol)

Other Amino Acid Metabolism
1. 4 acetamidobutyrate deacetylase, EC 3.5.1.63
   4 Acetamidobutanoate + H2O -> 4-Aminobutanoate + Acetate  (cytosol)
2. G glutamyltransferase, EC 2.3.2.2
   L-Alanine + Reduced glutathione -> Cys Gly + 5 L Glutamyl L alanine  (cytosol)

PHB byosynthesis
1. Acetoacetyl CoA reductase, EC 1.1.1.36
   Acetoacetyl-CoA + H+ + NADPH <-> (R)-3-Hydroxybutyryl-CoA + NADP+  (cytosol)
   Genes: g3117_t1 or g5122_t1 or g5308_t1

Aminosugars metabolism
1. Phosphoacetylglucosamine mutase, EC 5.4.2.3
   N-Acetyl-D-glucosamine 6-phosphate <-> N-Acetyl-D-glucosamine 1-phosphate  (cytosol)
   Genes: g10086_t1

Amino acid metabolism: Valine, Leucine and Isoleucine biosynthesis
1. Acetolactate synthase (step 2)
   2-(alpha-Hydroxyethyl)thiamine diphosphate + Pyruvate -> (S)-2-Acetolactate + Thiamine diphosphate  (cytosol)
   Genes: g2565_t1

Vitamins and Cofactor Biosynthesis
1. Acyl Carrier Protein Synthase, EC 3.6.1.-
   CoA + H2O -> 2 H+ + Pantetheine 4'-phosphate + Adenosine 3',5'-bisphosphate  (cytosol)
   Genes: g3080_t1

Alternate Carbon, Butanediol Metabolism
1. Acetoin dehydrogenase
   R Acetoin + CoA + NAD+ -> Acetaldehyde + Acetyl-CoA + H+ + NADH  (cytosol)
   Genes: g18999_t1 or g5354_t1

IMP Biosynthesis
1. Phosphoribosylaminoimidazole carboxylase, EC 4.1.1.21
   5-amino-1-(5-phospho-D-ribosyl)imidazole + CO2 <-> 5-amino-1-(5-phospho-D-ribosyl)imidazole-4-carboxylate + H+  (cytosol)
   Genes: g16676_t1 or g5720_t1

Arabinogalactan biosynthesis
1. ALDR
   D Arabinose + H+ + NADPH -> Arabl D c + NADP+  (cytosol)
2. AL4D
   Arabl D c + NAD+ -> H+ + NADH + D-Xylulose  (cytosol)
   Genes: g1723_t1

Glycerolipid metabolism
1. Alcohol dehydrogenase  glycerol  NADP, EC 1.1.1.2, 1.1.1.21, 1.1.1.372, 1.1.1.72
   D-Glyceraldehyde + H+ + NADPH <-> Glycerol + NADP+  (cytosol)
   Genes: g10617_t1 or g10968_t1 or g13563_t1 or g6394_t1 or g63_t1
2. Dihydroxyacetone kinase, EC 2.7.1.29
   ATP + Dihydroxyacetone -> ADP + Dihydroxyacetone phosphate + H+  (cytosol)
   Genes: g7759_t1

Ubiquinone Biosynthesis
1. S-adenosylmethione:2-demthylmenaquinone methyltransferase (menaquinone 8)
   2-Demethylmenaquinone 8 + S-Adenosyl-L-methionine + H+ -> S-Adenosyl-L-homocysteine + Menaquinol 8  (cytosol)
   Genes: g7473_t1

Phenylalanine, tyrosine and tryptophan biosynthesis
1. Anthranilate synthase 2, EC 4.1.3.27
   Chorismate + Ammonium -> Anthranilate + H2O + H+ + Pyruvate  (cytosol)
   Genes: g16685_t1 or g7598_t1 or (g2668_t1 and g7598_t1)
2. C4HP
   3-(4-Hydroxyphenyl)pyruvate + H+ <-> 4-Hydroxyphenylacetaldehyde + CO2  (cytosol)

Sulfur metabolism
1. Adenosine 5'-phosphosulfate reductase;, EC 1.8.4.10
   Adenosine 5'-phosphosulfate + Reduced thioredoxin -> AMP + 2 H+ + Sulfite + Oxidized thioredoxin  (cytosol)
   Genes: g3310_t1
2. PAPSSH, EC 3.6.2.2
   2 H+ + Adenosine 3',5'-bisphosphate + Sulfate <-> H2O + 3'-Phosphoadenylyl sulfate  (cytosol)

Pentose and glucuronate interconversions
1. Arabinose reductase, EC 1.1.1.2, 1.1.1.21
   L-Arabinose + H+ + NADPH -> L Arabinitol + NADP+  (cytosol)
   Genes: g12798_t1 or g13563_t1 or g6394_t1 or g6417_t1
2. D-ribulokinase (D-ribulose), EC 2.7.1.16, 2.7.1.47
   ATP + D-Ribulose -> ADP + H+ + D-Ribulose 5-phosphate  (cytosol)
   Genes: g9446_t1

Methionine Salvage
1. Enolase-phosphatase E1, EC 3.1.3.77
   2,3-diketo-5-methylthio-1-phosphopentane + H2O -> 1,2-Dihydroxy-5-(methylthio)pent-1-en-3-one + Phosphate  (cytosol)
   Genes: g13259_t1
2. 1;2-dihydroxy-3-keto-5-methylthiopentene dioxygenase, EC 1.13.11.54
   1,2-Dihydroxy-5-(methylthio)pent-1-en-3-one + O2 -> 2-keto-4-methylthiobutyrate + Formate + 2 H+  (cytosol)
   Genes: g866_t1

Heavy Metal Tolerance
1. Arsenite transporter via proton antiport  periplasm
   Arsenite [cytosol] + H+ [periplasm] -> Arsenite [periplasm] + H+ [cytosol]
   Genes: g5342_t1
2. Copper  Cu2  transport out via proton antiport  periplasm
   Copper [cytosol] + H+ [periplasm] + Potassium [periplasm] -> Copper [periplasm] + H+ [cytosol] + Potassium [cytosol]
   Genes: g1918_t1

Nicotinate and nicotinamide metabolism
1. L-aspartate oxidase, EC 1.4.1.21
   L-Aspartate + NAD+ -> 2 H+ + Iminoaspartate + NADH  (cytosol)
   Genes: g1392_t1
2. NAPRTase (rev), EC 2.4.2.11
   H+ + Nicotinate + 5-Phospho-alpha-D-ribose 1-diphosphate <-> Nicotinate D-ribonucleotide + Diphosphate  (cytosol)

Cell Envelope Biosynthesis, Cellulose Metabolism
1. Beta glucosidase  periplasmic
   Cellobiose + H2O -> 2 D-Glucose  (periplasm)
   Genes: g5588_t1

ROS Detoxification
1. Catalase, EC 1.11.1.21, 1.11.1.6
   2 Hydrogen peroxide -> 2 H2O + O2  (cytosol)
   Genes: g16428_t1 or g19561_t1 or g8003_t1

One carbon pool by folate
1. Dihydrofolate reductase (NAD+), EC 1.5.1.3
   7,8-Dihydrofolate + H+ + NADH -> NAD+ + 5,6,7,8-Tetrahydrofolate  (cytosol)
   Genes: g2869_t1
2. FGFT_1
   N1-(5-Phospho-D-ribosyl)glycinamide + H2O + 5,10-Methenyltetrahydrofolate -> N2-Formyl-N1-(5-phospho-D-ribosyl)glycinamide + 2 H+ + 5,6,7,8-Tetrahydrofolate  (cytosol)
   Genes: g2168_t1

Alternate Carbon and Nitrogen source, D Amino acids Metabolism
1. Methionine racemase
   L-Methionine <-> D-Methionine  (cytosol)

Iron uptake and metabolism
1. Ferripyoverdine complex formation  P putida KT2440 specific
   Iron (Fe3+) + Pyoverdine P putida specific <-> Ferrypyoverdine P putida KT2440 specific  (extracellular space)
   Genes: none (spontaneous)

Photosynthesis
1. Ferredoxin---NADP+ reductase, EC 1.18.1.2
   2 Reduced ferredoxin + H+ + NADP+ <-> 2 Oxidized ferredoxin + NADPH  (cytosol)
   Genes: g10393_t1 or g1357_t1 or g3664_t1 or g6355_t1
2. Mehler reaction, EC 1.6.3.2
   H+ + NADPH + 0.5 O2 -> H2O + NADP+  (cytosol)
   Genes: g138_t1 and g6813_t1

Cholesterol metabolism
1. Farnesyltranstransferase, EC 2.5.1.29
   Farnesyl diphosphate + Isopentenyl diphosphate -> Geranylgeranyl diphosphate + Diphosphate  (cytosol)
   Genes: g10396_t1 or g1591_t1
2. Hydroxymethylglutaryl CoA synthase, EC 2.3.3.10
   Acetoacetyl-CoA + Acetyl-CoA + H2O -> CoA + H+ + Hydroxymethylglutaryl CoA  (cytosol)
   Genes: g11071_t1

Lysine degradation
1. GCDH
   Glutaryl-CoA mitochondria <-> Crotonoyl-CoA + CO2 + H+  (cytosol)
   Genes: g16318_t1

Membrane Metabolism
1. GGLUCT2
   5 L Glutamyl L alanine -> 5-Oxoproline + L-Alanine  (cytosol)

Glucan Metabolism
1. Glucan hydrolysis by beta-1,4- and beta-1,3 glucosidase
   Beta-1,3/1,4-glucan (Barley, n=4, Glc beta1->3,4 Glc) + 3 H2O -> 4 D-Glucose  (cytosol)
   Genes: g15005_t1 or g603_t1
2. Glucan hydrolysis by beta-1,4- and beta-1,3 glucosidase
   Beta-1,3/1,4-glucan (Barley, n=6, Glc beta1->3,4 Glc) + 5 H2O -> 6 D-Glucose  (cytosol)
   Genes: g15005_t1 or g603_t1

Glyoxylate Metabolism
1. Glycolate dehydrogenase (NAD), EC 1.1.1.26, 1.1.1.29, 1.1.1.79
   Glyoxylate + H+ + NADH -> Glycolate + NAD+  (cytosol)
   Genes: g10114_t1 or g10686_t1 or g306_t1 or g8083_t1
2. Glycolate dehydrogenase (NADP), EC 1.1.1.79
   Glyoxylate + H+ + NADPH -> Glycolate + NADP+  (cytosol)
   Genes: g10686_t1 or g8083_t1

Nitrite metabolism
1. Hydroxylamine reductase, EC 1.7.1.10, 1.7.99.1
   2 H+ + Hydroxylamine + NADH <-> H2O + NAD+ + Ammonium  (cytosol)
   Genes: g19156_t1 or g3424_t1 or g6531_t1

Central Metabolism
1. Isobutyryl-CoA mutase, EC 5.4.99.13
   Butanoyl-CoA <-> Isobutyryl-CoA  (cytosol)
2. Pyruvate,phosphate dikinase., EC 2.7.9.1
   ATP + Phosphate + Pyruvate -> AMP + H+ + Phosphoenolpyruvate + Diphosphate  (cytosol)
   Genes: g5401_t1 or g5608_t1

Citrate cycle (TCA cycle)
1. Isocitrate dehydrogenase (NAD), EC 1.1.1.286, 1.1.1.41
   Isocitrate + NAD+ <-> 2-Oxoglutarate + CO2 + NADH  (cytosol)
   Genes: g11830_t1

Stickland Reaction
1. Branched-chain-amino-acid transaminase
   (S)-3-Methyl-2-oxopentanoate + L-Glutamate <-> 2-Oxoglutarate + L-Isoleucine  (cytosol)
   Genes: g19464_t1 or g8871_t1

Fatty acid elongation
1. B-ketoacyl synthetase (palmitate, n-C16:0), EC 2.3.1.41, 2.3.1.85
   Acetyl-CoA + 20 H+ + 7 Malonyl CoA + 14 NADPH -> 7 CO2 + 8 CoA + 6 H2O + Hexadecanoate (n-C16:0) + 14 NADP+  (cytosol)
   Genes: g9540_t1 or (g1367_t1 and g9540_t1) or (g1367_t1 and g19470_t1 and g9540_t1)

Cofactor and Prosthetic Group Biosynthesis, Terpenoid backbone biosynthesis
1. 2-C-methyl-D-erythritol 4-phosphate cytidylyltransferase
   2-C-methyl-D-erythritol 4-phosphate + CTP + H+ -> 4-(cytidine 5'-diphospho)-2-C-methyl-D-erythritol + Diphosphate  (cytosol)

Inositol Metabolism
1. Methylmalonate-semialdehyde dehydrogenase (malonic semialdehyde), EC 1.2.1.18, 1.2.1.27
   CoA + Malonate semialdehyde + NAD+ -> Acetyl-CoA + CO2 + NADH  (cytosol)
   Genes: g3176_t1

Cofactor biosynthesis: Folate biosynthesis
1. 5, 10 methylenetetrahydrofolate reductase NADPH, EC 1.5.1.20
   2 H+ + 5,10-Methylenetetrahydrofolate + NADPH -> 5-Methyltetrahydrofolate + NADP+  (cytosol)
   Genes: g13159_t1 or g13572_t1

Membrane bioenergetics
1. NADH dehydrogenase  Menaquinone 7  no proton
   H+ + Menaquinone 7 + NADH -> Menaquinol 7 + NAD+  (cytosol)
   Genes: g9732_t1
2. Nitrate reductase
   2 H+ [cytosol] + Menaquinol 7 [cytosol] + Nitrate [cytosol] -> H2O [cytosol] + 2 H+ [extracellular space] + Menaquinone 7 [cytosol] + Nitrite [cytosol]
   Genes: g8339_t1

Channel-type facilitator
1. Nitrite transport, extracellular
   Nitrite [cytosol] <-> Nitrite [extracellular space]
   Genes: g11803_t1 or g14026_t1 or g14877_t1 or g2915_t1 or g4268_t1 or g6503_t1
2. Cation Diffusion Facilitator (Cdf) Tcdb:2.A.4.2.3
   Zinc [extracellular space] -> Zinc [cytosol]
   Genes: g1094_t1 or g8768_t1

beta-Alanine metabolism
1. Nalpha-(beta-alanyl)-L-histidine hydrolase IR
   L-Carnosine + H2O -> Beta-Alanine + L-Histidine  (cytosol)
   Genes: g16909_t1 or g280_t1

Other
1. Ammomnium proton dissociation
   H+ + Ammonia <-> Ammonium  (cytosol)
   Genes: none (spontaneous)

NO3 transport
1. Nitrate transport, extracellular
   Nitrate [extracellular space] <-> Nitrate [cytosol]
   Genes: g11803_t1 or g14877_t1 or g2915_t1 or g4268_t1

Biomass and maintenance functions
1. Nucleoside-triphosphatase (ATP), EC 3.6.1.15, 3.6.1.3, 3.6.1.5, 3.6.1.8, 3.6.3.1, 3.6.3.10, 3.6.3.11, 3.6.3.12, 3.6.3.14, 3.6.3.15, 3.6.3.16, 3.6.3.17, 3.6.3.18, 3.6.3.19, 3.6.3.2, 3.6.3.20, 3.6.3.21, 3.6.3.22, 3.6.3.23, 3.6.3.24, 3.6.3.25, 3.6.3.26, 3.6.3.27, 3.6.3.28, 3.6.3.29, 3.6.3.3, 3.6.3.30, 3.6.3.31, 3.6.3.32, 3.6.3.33, 3.6.3.34, 3.6.3.35, 3.6.3.36, 3.6.3.37, 3.6.3.38, 3.6.3.39, 3.6.3.4, 3.6.3.40, 3.6.3.41, 3.6.3.42, 3.6.3.43, 3.6.3.44, 3.6.3.46, 3.6.3.47, 3.6.3.48, 3.6.3.49, 3.6.3.5, 3.6.3.50, 3.6.3.51, 3.6.3.52, 3.6.3.53, 3.6.3.54, 3.6.3.6, 3.6.3.7, 3.6.3.8, 3.6.3.9, 3.6.4.1, 3.6.4.10, 3.6.4.11, 3.6.4.12, 3.6.4.13, 3.6.4.2, 3.6.4.3, 3.6.4.4, 3.6.4.5, 3.6.4.6, 3.6.4.7, 3.6.4.8, 3.6.4.9
   ATP + H2O -> ADP + H+ + Phosphate  (cytosol)
   Genes: g10182_t1 or g1839_t1 or g2732_t1 or g78_t1 or g9588_t1
2. ATP maintenance requirement, EC 3.6.1.15, 3.6.1.3, 3.6.1.5
   ATP + H2O -> ADP + H+ + Phosphate  (cytosol)

Photorespiration/Glyoxylate Degredation
1. Oxalate decarboxylase, EC 4.1.1.2
   H+ + Oxalate -> CO2 + Formate  (cytosol)
   Genes: g1795_t1 or g8085_t1

TCA cycle
1. Pyruvate carboxylase, EC 6.4.1.1
   ATP + Bicarbonate + Pyruvate -> ADP + H+ + Oxaloacetate + Phosphate  (cytosol)
   Genes: g13746_t1 or g14209_t1 or g2781_t1
2. Pyruvate dehydrogenase (dihydrolipoamide dehydrogenase) reversible, EC 1.8.1.4
   Dihydrolipoamide + NAD+ -> H+ + Lipoamide + NADH  (cytosol)
   Genes: g3971_t1 or g9292_t1

Porphyrin and chlorophyll metabolism
1. PC2DHG
   Dihydrosirohydrochlorin + NADP+ -> H+ + NADPH + Sirohydrochlorin  (cytosol)
   Genes: g5669_t1

Gluconeogenesis
1. Pyruvate dehydrogenase (lipoamide), EC 1.2.4.1
   H+ + Lipoamide + Pyruvate -> S-Acetyldihydrolipoamide + CO2  (cytosol)
   Genes: g4595_t1
2. Pyruvate dehydrogenase (dihydrolipoamide) reversible, EC 2.3.1.12, 2.3.1.168
   S-Acetyldihydrolipoamide + CoA <-> Acetyl-CoA + Dihydrolipoamide  (cytosol)
   Genes: g17996_t1 or g2879_t1

CoA Biosynthesis
1. 4'-Phosphopantothenate:L-cysteine ligase, EC 6.3.2.5
   D-4'-Phosphopantothenate + ATP + L-Cysteine -> N-((R)-4-Phosphopantothenoyl)-L-cysteine + AMP + H+ + Diphosphate  (cytosol)
   Genes: g11006_t1

Purine metabolism (De novo)
1. Phosphoribosylamine---glycine ligase, EC 6.3.4.13
   ATP + Glycine + 5-Phospho-beta-D-ribosylamine <-> ADP + N1-(5-Phospho-D-ribosyl)glycinamide + H+ + Phosphate  (cytosol)
   Genes: g10021_t1 or g3975_t1
2. Phosphoribosylformylglycinamidine cyclo-ligase, EC 6.3.3.1
   ATP + 2-(Formamido)-N1-(5-phospho-D-ribosyl)acetamidine -> ADP + 5-amino-1-(5-phospho-D-ribosyl)imidazole + Phosphate + H+  (cytosol)
   Genes: g11117_t1

Aromatic Compounds Degradation, Phenylacetyl CoA Catabolom
1. Phenylpyruvate decarboxylase, EC 4.1.1.-, 4.1.1.43
   H+ + Phenylpyruvate -> CO2 + Phenylacetaldehyde  (cytosol)
   Genes: g2565_t1

Amino acid metabolism: Proline and Arginine metabolism
1. Prolyl 4-hydroxylase, EC 1.14.11.2
   2-Oxoglutarate + O2 + L-Proline -> Trans 4 Hydroxy L proline + CO2 + Succinate  (cytosol)
   Genes: g17564_t1 or g825_t1

Translation
1. Pseudouridylate synthase
   Alpha-D-Ribose 5-phosphate + Uracil -> H2O + Pseudouridine 5 phosphate  (cytosol)
   Genes: g3289_t1

Vitamin B6 metabolism
1. Pyridoxine oxidase, EC 1.1.3.12, 1.4.3.5
   O2 + Pyridoxine -> Hydrogen peroxide + Pyridoxal  (cytosol)
   Genes: g13222_t1 or g4545_t1 or g7654_t1
2. Pyridoxine:NADP+ 4-oxidoreductase, EC 1.1.1.65
   H+ + NADPH + Pyridoxal -> NADP+ + Pyridoxine  (cytosol)
   Genes: g4951_t1 or g6673_t1

Pyridoxine Metabolism
1. Pyridoxal oxidase, EC 1.4.3.5
   2 Hydrogen peroxide + Pyridoxamine -> 2 H2O + Ammonium + 0.5 O2 + Pyridoxal  (cytosol)
   Genes: g13222_t1

Glycogen and sucrose metabolism
1. Sucrose phosphate synthase, EC 2.4.1.14
   D-Fructose 6-phosphate + UDPglucose -> H+ + Sucrose 6-phosphate + UDP  (cytosol)
   Genes: g3092_t1
2. Sucrose-phosphate phosphatase, EC 3.1.3.24
   H2O + Sucrose 6-phosphate -> Phosphate + Sucrose  (cytosol)
   Genes: g849_t1

Oxidoreduction of electron transfer metabolites
1. Succinyl-coA reductase (NADPH), EC 1.2.1.76
   H+ + NADPH + Succinyl-CoA <-> CoA + NADP+ + Succinic semialdehyde  (cytosol)
   Genes: g16173_t1

MAL transport
1. SUCMALt
   L-Malate [cytosol] + Succinate [extracellular space] <-> L-Malate [extracellular space] + Succinate [cytosol]

Phosphate and sulfur
1. Sulfite reductase  NADPH2, EC 1.8.1.2
   3 H2O + Hydrogen sulfide + 3 NADP+ <-> 5 H+ + 3 NADPH + Sulfite  (cytosol)
   Genes: g8449_t1

Sulfur Cysteine and methionine metabolism
1. Ferredoxin-sulfite reductase, EC 1.8.7.1
   6 Reduced ferredoxin + 8 H+ + Sulfite -> 6 Oxidized ferredoxin + 3 H2O + Hydrogen sulfide  (cytosol)
   Genes: g4587_t1

Thiamine metabolism
1. Thiamin phosphatase, EC 3.1.3.2
   H2O + Thiamin monophosphate -> Phosphate + Thiamin  (cytosol)
   Genes: g2732_t1 or g9588_t1
2. Thiamine diphosphokinase, EC 2.7.6.2
   ATP + Thiamin -> AMP + H+ + Thiamine diphosphate  (cytosol)
   Genes: g1585_t1

Aminosugar metabolism
1. UDP-N-acetylglucosamine 4-epimerase, EC 5.1.3.2, 5.1.3.7
   UDP-N-acetyl-D-glucosamine <-> UDP-N-acetyl-D-galactosamine  (cytosol)
   Genes: g5712_t1

Amino sugar and nucleotide sugar metabolism
1. UAGHD
   H+ + NADH + UDP-N-acetyl-3-O-(1-carboxyvinyl)-D-glucosamine -> NAD+ + UDP-N-acetylmuramate  (cytosol)

UREA CYCLE
1. Urease, EC 3.5.1.5
   H2O + 2 H+ + Urea -> CO2 + 2 Ammonium  (cytosol)
   Genes: g19544_t1 or (g19454_t1 and g19544_t1)